Organism: Saccharomyces cerevisiae
Category: Metabolite Pathway / Metabolic

## Summary
The biosynthesis of cardiolipin (CL) begins in the endoplasmic reticulum. Glycerone phosphate interacts with an NADPH resulting in the release of NADP and glycerol 3-phosphate. Glycerol 3-phosphate reacts with glycerol-3-phosphate O-acyltransferase resulting in the release of 1-acyl-sn-glycerol 3-phosphate (lysophosphatidic acid or LysoPA). The resulting compound reacts with an acyl-CoA via lysophosphatidate acyltransferase, resulting in the release of a phosphatidic acid (PA or 1,2-diacyl-sn-glycerol 3-phosphate). Phosphatidic acid is transported to the mitochondrial outer membrane. Once in, it gets transported into the mitochondrial inner membrane. The phosphatidic acid reacts with cytidine triphosphate through a phosphatidate cytidyltransferase resulting in the release of a CDP-diacylglycerol (CDP-DG). The resulting compound reacts with a glycerol 3-phosphate through a CDP-diacylglycerol-glycerol-3-phosphate 3-phosphatidyltransferase resulting in the release of cytidine monophosphate and phosphatidylglycerophosphate (PGP). PGP reacts with phosphatidylglycerophosphatase GEP4 resulting in the release of phosphatidylglycerol (PG). PG reacts with a CDP-DG through a cardiolipin synthase resulting in the release of CL and cytidine monophosphate. Cardiolipin remodelling begins with the removal of an acyl chain to form 1-monolysocardiolipin (1-MLCL) via the lipase Cld1p. This is followed by the enzyme Taz1p transferring an acyl chain from a phospholipid (e.g. phosphatidylcholine) to reform cardiolipin.

## Proteins
Glycerol-3-phosphate O-acyltransferase 2 (GPT2, P36148); Glycerol-3-phosphate O-acyltransferase 1 (SCT1, P32784); acyl-CoA:lyso-phospholipid acyltransferase (ALE1, Q08548); Probable 1-acyl-sn-glycerol-3-phosphate acyltransferase (SLC1, P33333); Lipase 4 (TGL4, P36165); Lysophosphatidic acid:oleoyl-CoA acyltransferase 1 (LOA1, Q06508); Lipase 5 (TGL5, Q12043); CDP-diacylglycerol--glycerol-3-phosphate 3-phosphatidyltransferase (PGS1, P25578); Phosphatidate cytidylyltransferase, mitochondrial (TAM41, P53230); Phosphatidylglycerophosphatase GEP4, mitochondrial (GEP4, P38812); Protein UPS1, mitochondrial (UPS1, Q05776); Mitochondrial distribution and morphology protein 34 (MDM34, P53083); Phosphatidate cytidylyltransferase (CDS1, P38221); Mitochondrial distribution and morphology protein 35 (MDM35, O60200); Maintenance of mitochondrial morphology protein 1 (MMM1, P41800); Mitochondrial distribution and morphology protein 10 (MDM10, P18409); Mitochondrial distribution and morphology protein 12 (MDM12, Q92328); Cardiolipin synthase (CMP-forming) (CRD1, Q07560); lipase Cldp1 (CENPK1137D_3078, N1P9W4); transacylase Taz1p (CENPK1137D_1833, N1NWI7)

## Metabolites
(2E)-Hexadecenoyl-CoA; 1-MLCL(0:0/10:0/12:0/20:1(13Z)); 1-palmitoylglycerol 3-phosphate; 2-MLCL(16:0/16:0/16:0/0:0); CDP-DG(10:0/12:0); CDP-DG(20:1(13Z)/24:0); CL(10:0/12:0/20:1(13Z)/24:0); Coenzyme A; Cytidine monophosphate; Cytidine triphosphate; Glycerol 3-phosphate; Glycerone phosphate; Hydrogen Ion; NADP; NADPH; PA(10:0/12:0); PG(16:0/16:0); PGP(16:0/16:0); Palmityl-CoA; Phosphate; Pyrophosphate; Water

## Reactions and transport
1. Hydrogen Ion + Glycerone phosphate + NADPH => NADP + Glycerol 3-phosphate
2. (2E)-Hexadecenoyl-CoA + Glycerol 3-phosphate => Coenzyme A + 1-palmitoylglycerol 3-phosphate; catalyst: Glycerol-3-phosphate O-acyltransferase (GPT2, SCT1)
3. Palmityl-CoA + 1-palmitoylglycerol 3-phosphate => Coenzyme A + PA(10:0/12:0); catalyst: oleoyl-CoA: lysophosphatidate acyltransferase (LOA1, ALE1, TGL4, SLC1, TGL5)
4. Transport: PA(10:0/12:0) [Endoplasmic Reticulum] => PA(10:0/12:0) [Mitochondrial Outer Membrane]; transporter: ERMES COMPLEX (MMM1, MDM12, MDM10, MDM34)
5. Transport: PA(10:0/12:0) [Mitochondrial Outer Membrane] => PA(10:0/12:0) [Inner Membrane]; transporter: Ups1/Mdm35p heterodimer (UPS1, MDM35)
6. PA(10:0/12:0) + Cytidine triphosphate + Hydrogen Ion => CDP-DG(10:0/12:0) + Pyrophosphate; catalyst: Phosphatidate cytidylyltransferase (CDS1, TAM41); EC 2.7.7.41
7. CDP-DG(10:0/12:0) + Glycerol 3-phosphate => Cytidine monophosphate + PGP(16:0/16:0) + Hydrogen Ion; catalyst: CDP-diacylglycerol--glycerol-3-phosphate 3-phosphatidyltransferase (PGS1); EC 2.7.8.5
8. Water + PGP(16:0/16:0) => PG(16:0/16:0) + Phosphate; catalyst: Phosphatidylglycerophosphatase GEP4, mitochondrial (GEP4); EC 3.1.3.27
9. CDP-DG(20:1(13Z)/24:0) + PG(16:0/16:0) => Cytidine monophosphate + Hydrogen Ion + CL(10:0/12:0/20:1(13Z)/24:0); catalyst: Cardiolipin synthase (CMP-forming) (CRD1); EC 2.7.8.41
10. CL(10:0/12:0/20:1(13Z)/24:0) => CL(10:0/12:0/20:1(13Z)/24:0) (the change is not specified)
11. CL(10:0/12:0/20:1(13Z)/24:0) => 1-MLCL(0:0/10:0/12:0/20:1(13Z)); catalyst: lipase Cldp1 (CENPK1137D_3078)
12. 1-MLCL(0:0/10:0/12:0/20:1(13Z)) => 2-MLCL(16:0/16:0/16:0/0:0)
13. 2-MLCL(16:0/16:0/16:0/0:0) => 2-MLCL(16:0/16:0/16:0/0:0) (the change is not specified)
14. 2-MLCL(16:0/16:0/16:0/0:0) => CL(10:0/12:0/20:1(13Z)/24:0); catalyst: transacylase Taz1p (CENPK1137D_1833)

## References
PMID 8196651, PMID 7961476, PMID 15210723, PMID 7476212, PMID 8789261, PMID 9169874, PMID 11544256, PMID 8196765, PMID 24374639, PMID 7608137, PMID 1332308, PMID 8972579, PMID 8203164

Pathway: Cardiolipin Biosynthesis CL(10:0/12:0/20:1(13Z)/24:0) (SMP0003134, PW003932)